Organism: Mus musculus
Category: Metabolic
Propagated by homology from PW038529

Reactions and transport:
1. NADH + Dihydroxyacetone phosphate + Hydrogen Ion => NAD + Glycerol 3-phosphate; enzyme: Glycerol-3-phosphate dehydrogenase [NAD(+)], cytoplasmic (Gpd1)
2. Octanoyl-CoA + Glycerol 3-phosphate => Coenzyme A + LPA(8:0/0:0); enzyme: Glycerol-3-phosphate acyltransferase 1, mitochondrial (Gpam)
3. Transport: LPA(8:0/0:0) [Mitochondrial Outer Membrane] => LPA(8:0/0:0) [Endoplasmic Reticulum Membrane]
4. LPA(8:0/0:0) + Isopentadecanoyl-CoA => Coenzyme A + PA(8:0/i-15:0); enzyme: 1-acyl-sn-glycerol-3-phosphate acyltransferase beta (Agpat2)
5. Water + PA(8:0/i-15:0) => DG(8:0/i-15:0/0:0) + Phosphate; enzyme: Phosphatidate phosphatase LPIN1 (Lpin1)
6. DG(8:0/i-15:0/0:0) + Isoheptadecanoyl-CoA => Coenzyme A + TG(8:0/i-15:0/i-17:0); enzyme: Diacylglycerol O-acyltransferase 1 (Dgat1)

Linked pathways:
Glycolysis via Dihydroxyacetone phosphate

Proteins:
Diacylglycerol O-acyltransferase 1 (Dgat1, Q9Z2A7); Glycerol-3-phosphate acyltransferase 1, mitochondrial (Gpam, Q61586); Phosphatidate phosphatase LPIN1 (Lpin1, Q91ZP3); 1-acyl-sn-glycerol-3-phosphate acyltransferase beta (Agpat2, Q8K3K7); Glycerol-3-phosphate dehydrogenase [NAD(+)], cytoplasmic (Gpd1, P13707)

Metabolites:
Coenzyme A; DG(8:0/i-15:0/0:0); Dihydroxyacetone phosphate; Glycerol 3-phosphate; Hydrogen Ion; Isoheptadecanoyl-CoA; Isopentadecanoyl-CoA; LPA(8:0/0:0); NAD; NADH; Octanoyl-CoA; PA(8:0/i-15:0); Phosphate; TG(8:0/i-15:0/i-17:0); Water

Summary:
A triglyceride (TG, triacylglycerol, TAG, or triacylglyceride) is an ester derived from glycerol and three fatty acids. Triglycerides are the main constituents of body fat in humans and other animals, as well as vegetable fat. They are also present in the blood to enable the bidirectional transference of adipose fat and blood glucose from the liver, and are a major component of human skin oils (Wikipedia). De novo biosynthesis of triglycerides is also known as the phosphatidic acid pathway, and it is mainly associated with the liver and adipose tissue. All membrane-localized enzymes are coloured dark green in the image. First, dihydroxyacetone phosphate (or glycerone phosphate) from glycolysis is used by the cytosolic enzyme glycerol-3-phosphate dehydrogenase [NAD(+)] to synthesize sn-glycerol 3-phosphate. Second, the mitochondrial outer membrane enzyme glycerol-3-phosphate acyltransferase esterifies an acyl-group to the sn-1 position of sn-glycerol 3-phosphate to form 1-acyl-sn-glycerol 3-phosphate (lysophosphatidic acid or LPA). The next three steps are localized to the endoplasmic reticulum membrane. The enzyme 1-acyl-sn-glycerol-3-phosphate acyltransferase converts LPA into phosphatidic acid (1,2-diacyl-sn-glycerol 3-phosphate) by esterifying an acyl-group to the sn-2 position of the glycerol backbone. Next, magnesium-dependent phosphatidate phosphatase catalyzes the conversion of phosphatidic acid into diacylglycerol. Last, the enzyme diacylglycerol O-acyltransferase synthesizes triacylglycerol from diacylglycerol and a fatty acyl-CoA.

References:
PMID 8944226

Pathway: De Novo Triacylglycerol Biosynthesis TG(8:0/i-15:0/i-17:0) (SMP0103012, PW104052)